EMBL GEMs Anaerobacillus macyae DSM 16346: Galactose metabolism
Organism: Anaerobacillus macyae DSM 16346
6 reactions and 3 genes.
The model file names no subsystems; reactions are grouped by the subsystem or pathway that their identifiers have in BiGG, VMH, KEGG or MetaCyc, so a group may be only a fragment of its pathway.

reaction | equation | compartment | EC | gene rule | PMID
6PGALSZ: 6-phospho-beta-galactosidase | H2O + Lactose-6-phosphate => D-Glucose + D-Galactose 6-phosphate | cytosol | - | PQ475_RS05750 [WP_048310417_1] | -
GAL6PI: Galactose-6-phosphate isomerase | D-Galactose 6-phosphate <=> D-Tagatose 6-phosphate | cytosol | - | - | -
GALT: Galactose 1 phosphate uridylyltransferase | Alpha-D-Galactose 1-phosphate + H+ + UTP <=> Diphosphate + UDPgalactose | cytosol | 2.7.7.64 | galT [WP_048311607_1] | -
RAFGH: Raffinose galactohydrolase | H2O + Raffinose => D-Galactose + Sucrose | cytosol | 3.2.1.22 | PQ475_RS04800 [WP_048310577_1] | -
GLCAASE3: Beta-glucuronidase (tryptophanyl) | H2O + Tryptophanyl-beta-D-glucuronide => D-Glucuronate + H+ + L-Tryptophan | cytosol | - | - | -
GLCURT: Glucuronosyltransferase (tryptophanyl) | L-Tryptophan + UDP-D-glucuronate <=> UDP + Tryptophanyl-beta-D-glucuronide | cytosol | - | - | -